One subsystem of 361854.0 (lanl/friendlyNets), a genome-scale metabolic model of Bifidobacterium parmae: 11 reactions and 10 genes.
The model file names no subsystems; reactions are grouped by the subsystem or pathway that their identifiers have in BiGG, VMH, KEGG or MetaCyc, so a group may be only a fragment of its pathway.

reaction | equation | compartment | EC | gene rule | PMID
(R)-2,3-Dihydroxy-3-methylpentanoate:NADP+ oxidoreductase (isomerizing) | 2,3-Dihydroxy-3-methylvalerate + NADP ⇌ (R)-3-Hydroxy-3-methyl-2-oxopentanoate + NADPH + H+ | cytosol | 1.1.1.86 | WP_034529598.1 or WP_101621698.1 | -
L-Valine:pyruvate aminotransferase | L-Valine + Pyruvate ⇌ L-Alanine + 3-Methyl-2-oxobutanoate | cytosol | 2.6.1.66 | WP_165784917.1 | -
acetyl-CoA:3-methyl-2-oxobutanoate C-acetyltransferase (thioester-hydrolysing, carboxymethyl-forming) | H2O + Acetyl-CoA + 3-Methyl-2-oxobutanoate → 2-Isopropylmalate + CoA + H+ | cytosol | 2.3.3.13, 4.1.3.12 | WP_101623165.1 | -
2-Isopropylmalate hydro-lyase | 2-Isopropylmalate ⇌ H2O + 2-Isopropylmaleate | cytosol | 4.2.1.33 | WP_101621981.1 or (WP_101621981.1 and WP_101621980.1) or WP_101621980.1 | -
3-Isopropylmalate hydro-lyase | 3-Isopropylmalate ⇌ 2-Isopropylmaleate + H2O | cytosol | 4.2.1.33 | WP_101621981.1 or (WP_101621981.1 and WP_101621980.1) or WP_101621980.1 | -
3-Isopropylmalate:NAD+ oxidoreductase | NAD + 3-Isopropylmalate ⇌ 2-isopropyl-3-oxosuccinate + NADH + H+ | cytosol | 1.1.1.85 | WP_101621353.1 | -
2-Oxo-4-methyl-3-carboxypentanoate decarboxylation | H+ + 2-isopropyl-3-oxosuccinate → CO2 + 4MOP | cytosol | - | - | -
(R)-2,3-Dihydroxy-3-methylpentanoate hydro-lyase | 2,3-Dihydroxy-3-methylvalerate → H2O + 3MOP | cytosol | 4.2.1.9 | WP_101622035.1 | -
(2R,3S)-3-methylmalate:NAD+ oxidoreductase | NADH + CO2 + 2-Oxobutyrate ⇌ D-erythro-3-Methylmalate + NAD | cytosol | 1.1.1.85 | WP_101621353.1 | -
(R)-2,3-Dihydroxy-3-methylbutanoate:NADP+ oxidoreductase (isomerizing) | NADP + 2,3-Dihydroxy-isovalerate ⇌ 2-Oxo-3-hydroxyisovalerate + NADPH + H+ | cytosol | 1.1.1.86 | WP_034529598.1 or WP_101621698.1 | -
pyruvate:2-oxobutanoate acetaldehydetransferase (decarboxylating) | Pyruvate + H+ + 2-Oxobutyrate → 2-Aceto-2-hydroxybutanoate + CO2 | cytosol | 2.2.1.6 | WP_101621788.1 or WP_034530113.1 | -

Subsystem: Valine, leucine and isoleucine biosynthesis